Propanoate metabolism in Clostridium perfringens (strain 13 / Type A)
Subsystem of Path2Models BMID000000140635, a genome-scale metabolic model of Clostridium perfringens (strain 13 / Type A). It holds 10 reactions and 13 genes.
The model assigns no subsystems; reactions are grouped by the KEGG pathway of their KEGG reaction, so a group may be only a fragment of its pathway. Arrows are two-way because the pipeline did not curate directions.

reaction | equation | compartment | EC | gene rule | PMID
MNXR341_i: Acetyl-CoA:acetyl-CoA C-acetyltransferase | CoA + acetoacetyl-CoA(4-) ⇌ 2 acetyl-CoA(4-) | intracellular | 2.3.1.16, 2.3.1.9 | CPE2195 | -
MNXR8460_i: Acetyl-CoA:propanoate CoA-transferase | acetate + propionyl-CoA(4-) ⇌ acetyl-CoA(4-) + propionate | intracellular | 2.8.3.1 | CPE0096 | -
MNXR358_i: Acetyl-CoA:carbon-dioxide ligase (ADP-forming) | H(+) + malonyl-CoA(5-) + ADP + phosphate ⇌ acetyl-CoA(4-) + ATP + bicarbonate | intracellular | 6.4.1.2 | CPE1072 or CPE1074 or CPE1075 or CPE1076 | -
MNXR4375_i: ATP:propanoate phosphotransferase | ATP + propionate ⇌ propanoyl phosphate + ADP | intracellular | 2.7.2.1, 2.7.2.15 | CPE0217 or CPE1724 | -
MNXR4501_i: propanoyl-CoA:phosphate propanoyltransferase | CoA + propanoyl phosphate ⇌ propionyl-CoA(4-) + phosphate | intracellular | 2.3.1.8, 2.3.1.n10 | CPE1725 | -
MNXR3938_i: propanoyl-CoA:formate C-propanoyltransferase | formate + propionyl-CoA(4-) ⇌ CoA + 2-oxobutanoate | intracellular | 2.3.1.54 | CPE1153 | -
MNXR96_i: 2-Hydroxybutyrate:NAD+ oxidoreductase | H(+) + NADH(2-) + 2-oxobutanoate ⇌ 2-hydroxybutyrate + NAD(+) | intracellular | 1.1.1.27 | CPE0103 | -
MNXR15038_i: Propane-1,3-diol:NAD+ 1-oxidoreductase | H(+) + NADH(2-) + propanal ⇌ propan-1-ol + NAD(+) | intracellular | 1.1.1.1, 1.1.1.202 | CPE0936 | -
MNXR14826_i: lactoyl-CoA:propanoate CoA-transferase | (S)-lactate + propionyl-CoA(4-) ⇌ lactoyl-CoA(4-) + propionate | intracellular | 2.8.3.1 | CPE0096 | -
MNXR3520_i: glycerone-phosphate phosphate-lyase (methylglyoxal-forming) | methylglyoxal + phosphate ⇌ glycerone phosphate | intracellular | 4.2.3.3 | CPE1009 | -

Genes: CPE2195, CPE0936, CPE1009, CPE0096, CPE1072, CPE1074, CPE1075, CPE1076, CPE1725, CPE1153, CPE0217, CPE1724, CPE0103